Pathway: Folate biosynthesis - Chlamydia muridarum Nigg3 clone G0.1.1
KEGG pathway cmm00790
Organism: Chlamydia muridarum Nigg3 clone G0.1.1 (Prokaryotes > Bacteria > Chlamydiota > Chlamydia)
The steps and any description are KEGG's general ones. This genome's genes are matched to them by orthology.
Class: Metabolism > Metabolism of cofactors and vitamins

## Tetrahydrofolate biosynthesis, mediated by ribA and trpF, GTP => THF (module M00840, complete in this genome)
(1) GTP => 2,5-Diamino-6-(5-phospho-D-ribosylamino)pyrimidin-4(3H)-one. GTP + 4 H2O <=> Formate + 2,5-Diamino-6-(5-phospho-D-ribosylamino)pyrimidin-4(3H)-one + 2 Orthophosphate (R00425, EC 3.5.4.25). Catalysed by 3,4-dihydroxy 2-butanone 4-phosphate synthase / GTP cyclohydrolase II: NC80_00535.
(2) 2,5-Diamino-6-(5-phospho-D-ribosylamino)pyrimidin-4(3H)-one => Dihydroneopterin phosphate. 2,5-Diamino-6-(5-phospho-D-ribosylamino)pyrimidin-4(3H)-one <=> Dihydroneopterin phosphate + H2O (R11072, EC 4.2.1.160). Catalysed by 2,5-diamino-6-(5-phospho-D-ribosylamino)pyrimidin-4(3H)-one isomerase/dehydratase: NC80_03040.
(3) Dihydroneopterin phosphate => 7,8-Dihydroneopterin. Reaction R04621. No gene is listed for this step.
(4) 7,8-Dihydroneopterin => 6-(Hydroxymethyl)-7,8-dihydropterin. 7,8-Dihydroneopterin <=> Glycolaldehyde + 6-(Hydroxymethyl)-7,8-dihydropterin (R03504, EC 4.1.2.25). Catalysed by 7,8-dihydroneopterin aldolase/epimerase/oxygenase: NC80_04565.
(5) 6-(Hydroxymethyl)-7,8-dihydropterin => 6-Hydroxymethyl-7,8-dihydropterin diphosphate. ATP + 6-(Hydroxymethyl)-7,8-dihydropterin <=> AMP + 6-Hydroxymethyl-7,8-dihydropterin diphosphate (R03503, EC 2.7.6.3). Catalysed by 2-amino-4-hydroxy-6-hydroxymethyldihydropteridine diphosphokinase / dihydropteroate synthase: NC80_04560.
(6) From the product of step 4: 6-(Hydroxymethyl)-7,8-dihydropterin => Dihydropteroate. 6-(Hydroxymethyl)-7,8-dihydropterin + 4-Aminobenzoate <=> Dihydropteroate + H2O (R03066, EC 2.5.1.15). Catalysed by 2-amino-4-hydroxy-6-hydroxymethyldihydropteridine diphosphokinase / dihydropteroate synthase: NC80_04560.
(7) From the product of step 5: 6-Hydroxymethyl-7,8-dihydropterin diphosphate => Dihydropteroate. 6-Hydroxymethyl-7,8-dihydropterin diphosphate + 4-Aminobenzoate <=> Diphosphate + Dihydropteroate (R03067, EC 2.5.1.15). Catalysed by 2-amino-4-hydroxy-6-hydroxymethyldihydropteridine diphosphokinase / dihydropteroate synthase: NC80_04560.
(8) Dihydropteroate => Dihydrofolate. ATP + Dihydropteroate + L-Glutamate <=> ADP + Orthophosphate + Dihydrofolate (R02237, EC 6.3.2.12, 6.3.2.17). Catalysed by dihydrofolate synthase / folylpolyglutamate synthase: NC80_04550.
(9) Dihydrofolate <=> Tetrahydrofolate. Tetrahydrofolate + NAD+ <=> Dihydrofolate + NADH + H+ (R00936, EC 1.5.1.3). Catalysed by dihydrofolate reductase: NC80_04555. Alternatively: Tetrahydrofolate + NADP+ <=> Dihydrofolate + NADPH + H+ (R00939, EC 1.5.1.3). Catalysed by dihydrofolate reductase: NC80_04555.

## Further reactions
- 7,8-Dihydroneopterin => 7,8-Dihydroxanthopterin. 7,8-Dihydroneopterin + Oxygen <=> 7,8-Dihydroxanthopterin + Formate + Glycolaldehyde (R11037, EC 1.13.11.81). Catalysed by 7,8-dihydroneopterin aldolase/epimerase/oxygenase: NC80_04565.
- 7,8-Dihydroneopterin <=> 7,8-Dihydromonapterin (R11073, EC 5.1.99.8). Catalysed by 7,8-dihydroneopterin aldolase/epimerase/oxygenase: NC80_04565.
- Dihydrofolate <=> Folate. Dihydrofolate + NAD+ <=> Folate + NADH + H+ (R02235, EC 1.5.1.3). Catalysed by dihydrofolate reductase: NC80_04555.
- Folate => Tetrahydrofolate. Tetrahydrofolate + 2 NAD+ <=> Folate + 2 NADH + 2 H+ (R00937, EC 1.5.1.3). Catalysed by dihydrofolate reductase: NC80_04555.
- Tetrahydrofolate <=> THF-L-glutamate. ATP + Tetrahydrofolate + L-Glutamate <=> ADP + Orthophosphate + THF-L-glutamate (R00942, EC 6.3.2.17). Catalysed by dihydrofolate synthase / folylpolyglutamate synthase: NC80_04550.
- Folate => Tetrahydrofolate. Tetrahydrofolate + 2 NADP+ <=> Folate + 2 NADPH + 2 H+ (R00940, EC 1.5.1.3). Catalysed by dihydrofolate reductase: NC80_04555.
- Dihydrofolate <=> Folate. Dihydrofolate + NADP+ <=> Folate + NADPH + H+ (R02236, EC 1.5.1.3). Catalysed by dihydrofolate reductase: NC80_04555.
- 7,8-Dihydrobiopterin => Tetrahydrobiopterin. Tetrahydrobiopterin + NADP+ <=> 7,8-Dihydrobiopterin + NADPH + H+ (R11765, EC 1.5.1.3). Catalysed by dihydrofolate reductase: NC80_04555.
- THF-polyglutamate <=> THF-polyglutamate. ATP + THF-polyglutamate(n) + L-Glutamate <=> ADP + Orthophosphate + THF-polyglutamate(n+1) (R04241, EC 6.3.2.17). Catalysed by dihydrofolate synthase / folylpolyglutamate synthase: NC80_04550.

## Compounds on the reference map, across all species
GTP; Tetrahydrofolate; 5-Phospho-alpha-D-ribose 1-diphosphate; 4-Hydroxybenzoate; Chorismate; Glycolaldehyde; Dihydrobiopterin; Tetrahydrobiopterin; Dihydrofolate; Folate; 4-Aminobenzoate; Sepiapterin; Dihydropteroate; 5,6,7,8-Tetrahydromethanopterin; 6-(Hydroxymethyl)-7,8-dihydropterin; 2,5-Diamino-6-(5-phospho-D-ribosylamino)pyrimidin-4(3H)-one; Pyrimidodiazepine; 7,8-Dihydrobiopterin; THF-polyglutamate; 6-Pyruvoyltetrahydropterin; 6-Lactoyl-5,6,7,8-tetrahydropterin; 6-Hydroxymethyl-7,8-dihydropterin diphosphate; 7,8-Dihydroneopterin; 7,8-Dihydroneopterin 3'-triphosphate; Formamidopyrimidine nucleoside triphosphate; 2,5-Diaminopyrimidine nucleoside triphosphate; Molybdopterin; Dihydroneopterin phosphate; Neopterin; 7,8-Dihydromethanopterin; 2,5-Diamino-6-(5'-triphosphoryl-3',4'-trihydroxy-2'-oxopentyl)-amino-4-oxopyrimidine; Biopterin; THF-L-glutamate; 4-Amino-4-deoxychorismate; 4a-Hydroxytetrahydrobiopterin; 7-Cyano-7-carbaguanine; 7-Aminomethyl-7-carbaguanine; Molybdoenzyme molybdenum cofactor; Precursor Z; Tetrahydrosarcinapterin; Adenylated molybdopterin; Guanylyl molybdenum cofactor; 6-Carboxy-5,6,7,8-tetrahydropterin; 7-Carboxy-7-carbaguanine; L-threo-Tetrahydrobiopterin; 4-(beta-D-Ribofuranosyl)aniline 5'-phosphate; N-[(7,8-Dihydropterin-6-yl)methyl]-4-(beta-D-ribofuranosyl)aniline 5'-phosphate; 7,8-Dihydroneopterin 2'-phosphate; 7,8-Dihydroneopterin 2',3'-cyclic phosphate; 5,6,7,8-Tetrahydromonapterin; 7,8-Dihydromonapterin; 7,8-Dihydroxanthopterin; 7,8-Dihydromonapterin 3'-triphosphate; 4-(beta-D-Ribofuranosyl)phenol 5'-phosphate; (8S)-3',8-Cyclo-7,8-dihydroguanosine 5'-triphosphate; Cytidylyl molybdenum cofactor; Thio-molybdenum cofactor; 6-(1'-Hydroxy-2'-oxopropyl)-tetrahydropterin

## Modules complete in this genome
- Tetrahydrofolate biosynthesis, mediated by ribA and trpF, GTP => THF (M00840)

## Related pathways
- Purine metabolism; Phenylalanine, tyrosine and tryptophan biosynthesis; One carbon pool by folate; Methane metabolism
